One subsystem of Azotobacter vinelandii DJ (jmcamza/biotech-strains-gems), a genome-scale metabolic model of Azotobacter vinelandii DJ: 3 reactions and 4 genes.
The model file names no subsystems; reactions are grouped by the subsystem or pathway that their identifiers have in BiGG, VMH, KEGG or MetaCyc, so a group may be only a fragment of its pathway.

- Crotonoyl-CoA + H+ + Nicotinamide adenine dinucleotide - reduced => Butanoyl-CoA + Nicotinamide adenine dinucleotide in the cytosol. Acyl-CoA dehydrogenase (butanoyl-CoA) (EC 1.3.99.2), encoded by ACZ5DL_RS13530 [WP_012700755_1] or ACZ5DL_RS09075 [WP_012701659_1].
- H+ + Trans-Hex-2-enoyl-CoA + Nicotinamide adenine dinucleotide - reduced => Hexanoyl-CoA (n-C6:0CoA) + Nicotinamide adenine dinucleotide in the cytosol. Acyl-CoA dehydrogenase (hexanoyl-CoA) (EC 1.3.1.44), encoded by ACZ5DL_RS13530 [WP_012700755_1].
- ATP + Coenzyme A + Tetradecanoate (n-C14:0) => AMP + Diphosphate + Tetradecanoyl-CoA (n-C14:0CoA) in the cytosol. Fatty acid  CoA ligase  tetradecanoate, encoded by ACZ5DL_RS15490 [WP_012700360_1] or ACZ5DL_RS13230 [WP_012700815_1].

Subsystem: Fatty Acid Degradation